iAK692_autotrophy.xml (MEWorkbench/biocomponents): UTP exchange
Organism: an organism or community that the file does not name
2 reactions.

1. UTPtex
   UTP [cytosol] <-> UTP [extra_organism] Closed in the default model.

Boundary reactions, extra_organism, closed by default: UTP.